A KEGG organism pathway
Organism: Streptomyces sp. Sge12 (Prokaryotes > Bacteria > Actinomycetota > Streptomyces)
The steps and any description are KEGG's general ones. This genome's genes are matched to them by orthology.
Only part of this genome's gene assignments is listed here.

Reactions
Fumarate <=> (S)-Malate. (S)-Malate <=> Fumarate + H2O (R01082, EC 4.2.1.2). Catalysed by fumarate hydratase, class I: B6R96_13235; fumarate hydratase, class II: aspA (B6R96_13270).

Name of this pathway: Carbon fixation pathways in prokaryotes - Streptomyces sp. Sge12
KEGG pathway stsg00720
Class: Metabolism > Energy metabolism
